Path2Models BMID000000141405: Chlorocyclohexane and chlorobenzene degradation
Organism: Acinetobacter baumannii (strain AYE)
10 reactions and 7 genes.
The model assigns no subsystems; reactions are grouped by the KEGG pathway of their KEGG reaction, so a group may be only a fragment of its pathway. Arrows are two-way because the pipeline did not curate directions.

1. R06851, EC 1.14.13.-
   H2O + NADP(+) + benzene-1,2,4-triol <=> H(+) + hydroquinone + dioxygen + NADPH  (intracellular)
   Genes: ABAYE0435 or ABAYE2606 or ABAYE2614

2. catechol:oxygen 1,2-oxidoreductase, EC 1.13.11.1
   2 H(+) + 2-chloro-cis,cis-muconate(2-) <=> 3-chlorocatechol + dioxygen  (intracellular)
   Genes: ABAYE1718

3. catechol:oxygen 1,2-oxidoreductase, EC 1.13.11.1
   H(+) + 2,3,5-trichloro-cis,cis-muconate(2-) <=> dioxygen + 3,4,6-trichlorocatechol  (intracellular)
   Genes: ABAYE1718

4. benzene,NADH:oxygene 1,2-oxidoreductase, EC 1.14.12.3
   H(+) + NADH(2-) + benzene + dioxygen <=> cis-1,2-dihydrobenzene-1,2-diol + NAD(+)  (intracellular)
   Genes: ABAYE2843 or ABAYE2848

5. R05448, EC 1.14.13.-
   H2O + 2,6-dichloro-p-hydroquinone + NAD(+) <=> H(+) + NADH(2-) + dioxygen + 2,6-dichlorophenol  (intracellular)
   Genes: ABAYE0435 or ABAYE2606 or ABAYE2614

6. R05449, EC 1.14.13.-
   H2O + 2,6-dichloro-p-hydroquinone + Cl(-) + 2 NAD(+) <=> H(+) + 2 NADH(2-) + dioxygen + 2,4,6-trichlorophenol  (intracellular)
   Genes: ABAYE0435 or ABAYE2606 or ABAYE2614

7. R05446, EC 1.14.13.-
   H2O + Cl(-) + 5-chlorohydroxyquinol + 2 NAD(+) <=> H(+) + 2 NADH(2-) + 2,5-dichloro-p-quinol + dioxygen  (intracellular)
   Genes: ABAYE2843

8. R04258, EC 1.13.11.1
   2 H(+) + 3-chloro-cis,cis-muconate(2-) <=> 4-chlorocatechol + dioxygen  (intracellular)
   Genes: ABAYE1718

9. tetrachlorocatechol:oxygen 1,2-oxidoreductase, EC 1.13.11.1
   H(+) + tetrachloro-cis,cis-muconate(2-) <=> dioxygen + tetrachlorocatechol  (intracellular)
   Genes: ABAYE1718

10. R05390, EC 5.5.1.1
   H(+) + 3-chloro-cis,cis-muconate(2-) <=> CO(2) + Cl(-) + protoanemonin  (intracellular)
   Genes: ABAYE1720

Genes: ABAYE0435, ABAYE2606, ABAYE2614, ABAYE1718, ABAYE2843, ABAYE2848, ABAYE1720